Porphyrin and chlorophyll metabolism in Negativicoccus succinicivorans
Subsystem of 620903.0 (lanl/friendlyNets), a genome-scale metabolic model of Negativicoccus succinicivorans. It holds 34 reactions and 31 genes.
The model file names no subsystems; reactions are grouped by the subsystem or pathway that their identifiers have in BiGG, VMH, KEGG or MetaCyc, so a group may be only a fragment of its pathway.

1. ATP:cob(I)yrinic acid-a,c-diamide Cobeta-adenosyltransferase (rxn03535_c0), EC 2.5.1.17
   Cob(I)yrinate diamide + ATP + H+ => Triphosphate + Adenosyl cobyrinate diamide  (cytosol)
   Genes: MBB6477840.1 or MBB6477254.1 or MBB6477204.1

2. adenosylcobyric acid synthase (glutamine-hydrolysing) (rxn03540_c0), EC 6.3.5.10
   4 H2O + 4 ATP + 4 L-Glutamine + Adenosyl cobyrinate diamide => 4 ADP + 4 Phosphate + 4 L-Glutamate + 4 H+ + Adenosylcobyric acid  (cytosol)
   Genes: MBB6477201.1

3. L-Glutamate:tRNA(Glu) ligase (AMP-forming) (rxn06937_c0), EC 6.1.1.17, 6.1.1.24
   tRNA-Glu + ATP + L-Glutamate => L-Glutamyl-tRNA-Glu + PPi + AMP + H+  (cytosol)
   Genes: MBB6477120.1 or MBB6477120.1

4. L-glutamate-semialdehyde: NADP+ oxidoreductase(L-glutamyl-tRNA(Glu)-forming) (rxn06591_c0), EC 1.2.1.70
   NADPH + H+ + L-Glutamyl-tRNA-Glu <=> NADP + L-Glutamate1-semialdehyde + tRNA-Glu  (cytosol)
   Genes: MBB6478134.1

5. (S)-4-Amino-5-oxopentanoate 4,5-aminomutase (rxn01629_c0), EC 5.4.3.8
   5-Aminolevulinate <=> L-Glutamate1-semialdehyde  (cytosol)
   Genes: MBB6478130.1

6. adenosylcobyric acid:(R)-1-aminopropan-2-yl phosphate ligase (rxn04384_c0), EC 6.3.1.10
   (R)-1-Aminopropan-2-yl phosphate + Adenosylcobyric acid + ATP => Adenosyl cobinamide phosphate + ADP + Phosphate + H+  (cytosol)
   Genes: MBB6477200.1

7. Adenosyl cobinamide phosphate guanyltransferase (rxn03537_c0), EC 2.7.7.62
   GTP + Adenosyl cobinamide phosphate => Adenosylcobinamide-GDP + PPi + H+  (cytosol)
   Genes: MBB6477202.1

8. Adenosylcobalamin 5'-phosphate synthase (rxn03538_c0), EC 2.7.8.26
   alpha-Ribazole + Adenosylcobinamide-GDP <=> Calomide + H+ + GMP  (cytosol)
   Genes: MBB6477199.1

9. adenosylcobyric acid:(R)-1-aminopropan-2-ol ligase (ADP-forming) (rxn05054_c0), EC 6.3.1.10
   1-Aminopropan-2-ol + ATP + Adenosylcobyric acid => ADP + Phosphate + H+ + Adenosyl cobinamide  (cytosol)
   Genes: MBB6477200.1

10. Adenosyl cobinamide kinase (rxn03536_c0), EC 2.7.1.156
   Adenosyl cobinamide + ATP => ADP + H+ + Adenosyl cobinamide phosphate  (cytosol)
   Genes: MBB6477202.1

11. rxn04413 (rxn04413_c0), EC 2.7.1.156
   GTP + Adenosyl cobinamide => GDP + H+ + Adenosyl cobinamide phosphate  (cytosol)
   Genes: MBB6477202.1

12. 5-aminolevulinate hydro-lyase (adding 5-aminolevulinate and cyclizing; porphobilinogen-forming) (rxn00029_c0), EC 4.2.1.24
   2 5-Aminolevulinate => 2 H2O + H+ + Porphobilinogen  (cytosol)
   Genes: MBB6478131.1

13. porphobilinogen:(4-[2-carboxyethyl]-3-[carboxymethyl]pyrrol-2-yl)methyltransferase (hydrolysing) (rxn00060_c0), EC 2.5.1.61, 4.3.1.8
   4 Porphobilinogen + H2O => Hydroxymethylbilane + 4 NH3  (cytosol)
   Genes: MBB6478133.1

14. Hydroxymethylbilane hydro-lyase(cyclizing) (rxn02264_c0), EC 4.2.1.75
   Hydroxymethylbilane <=> UroporphyrinogenIII + H2O  (cytosol)
   Genes: MBB6478132.1

15. precorrin-8X methylmutase (rxn04052_c0), EC 5.4.1.2, 5.4.99.60
   Cobalt-precorrin 8 + 2 H+ <=> Cobyrinate  (cytosol)
   Genes: MBB6477269.1

16. cobyrinate:L-glutamine amido-ligase (ADP-forming) (rxn06979_c0), EC 6.3.5.11
   2 H2O + 2 ATP + 2 L-Glutamine + Cobyrinate => 2 ADP + 2 Phosphate + 2 L-Glutamate + 2 H+ + Cob(II)yrinate diamide  (cytosol)
   Genes: MBB6477255.1

17. S-Adenosyl-L-methionine:1-precorrin-6Y C5,15-methyltransferase (C-12-decarboxylating) (rxn03491_c0), EC 2.1.1.132
   Precorrin 6B + 2 S-Adenosyl-L-methionine => Precorrin 8 + CO2 + 2 S-Adenosyl-homocysteine + 2 H+  (cytosol)
   Genes: MBB6477274.1 or MBB6477275.1

18. cobalt-precorrin-4 methyltransferase (rxn04048_c0), EC 2.1.1.133
   S-Adenosyl-L-methionine + Cobalt-precorrin 4 <=> S-Adenosyl-homocysteine + Cobalt-precorrin 5 + H+  (cytosol)
   Genes: MBB6477273.1

19. S-adenosyl-L-methionine:cobalt-precorrin-5B (C1)-methyltransferase (rxn07587_c0), EC 2.1.1.195
   S-Adenosyl-L-methionine + Cobalt-precorrin 5B <=> Cobalt-precorrin 6 + S-Adenosyl-homocysteine + H+  (cytosol)
   Genes: MBB6477276.1

20. precorrin-3B C17-methyltransferase (rxn04047_c0), EC 2.1.1.131
   Cobalt-precorrin 3 + S-Adenosyl-L-methionine <=> S-Adenosyl-homocysteine + Cobalt-precorrin 4  (cytosol)
   Genes: MBB6477271.1

21. rxn07588 (rxn07588_c0), EC 2.1.1.-, 2.1.1.132
   Cobalt-precorrin 6B + S-Adenosyl-L-methionine <=> Cobalt-precorrin 7 + S-Adenosyl-homocysteine + H+  (cytosol)
   Genes: MBB6477275.1

22. S-adenosyl-L-methionine:cobalt-factor-II C20-methyltransferase (rxn14270_c0), EC 2.1.1.151
   S-Adenosyl-L-methionine + Cobalt-precorrin 2 <=> Cobalt-factor III + S-Adenosyl-homocysteine + H+  (cytosol)
   Genes: MBB6477256.1

23. precorrin-6A reductase (rxn04050_c0), EC 1.3.1.54
   NADPH + H+ + Cobalt-precorrin 6 <=> NADP + Cobalt-precorrin 6B  (cytosol)
   Genes: MBB6477270.1

24. cobalt-precorrin 5A acylhydrolase (rxn07586_c0), EC 3.7.1.12
   H2O + Cobalt-precorrin 5 <=> Cobalt-precorrin 5B + Acetaldehyde  (cytosol)
   Genes: MBB6477272.1

25. hydrogenobyrinic-acid-a,c-diamide:cobalt cobalt-ligase (ADP-forming) (rxn03542_c0), EC 6.6.1.2
   Hydrogenobyrinate diamide + H2O + ATP + Co2+ => Cob(II)yrinate diamide + ADP + Phosphate + 2 H+  (cytosol)
   Genes: MBB6477870.1

26. ATP:cobinamide Cobeta-adenosyltransferase (rxn05029_c0), EC 2.5.1.17
   Cobinamide + ATP + H+ => Triphosphate + Adenosyl cobinamide  (cytosol)
   Genes: MBB6477254.1 or MBB6477840.1 or MBB6477254.1 or MBB6477204.1

27. ATP:cob(I)alamin Co-beta-adenosyltransferase (rxn01084_c0), EC 2.5.1.17
   ATP + Cbl => Calomide + Triphosphate  (cytosol)
   Genes: MBB6477840.1 or MBB6477254.1 or MBB6477204.1

28. ATP:L-threonine O-phosphotransferase (rxn04386_c0), EC 2.7.1.-, 2.7.1.177
   ATP + L-Threonine => ADP + H+ + L-Threonine phosphate  (cytosol)
   Genes: MBB6477198.1

29. L-threonine-O-3-phosphate carboxy-lyase (rxn04385_c0), EC 4.1.1.81
   L-Threonine phosphate + H+ => CO2 + (R)-1-Aminopropan-2-yl phosphate  (cytosol)
   Genes: MBB6477197.1

30. Nicotinate-nucleotide:dimethylbenzimidazole phospho-D-ribosyltransferase (rxn02897_c0), EC 2.4.2.21
   Dimethylbenzimidazole + Nicotinate ribonucleotide <=> H+ + Niacin + alpha-Ribazole 5'-phosphate  (cytosol)
   Genes: MBB6477694.1 or MBB6477699.1 or MBB6477700.1

31. alpha-ribazole 5-phosphate phosphatase (rxn03150_c0), EC 3.1.3.73
   alpha-Ribazole 5'-phosphate + H2O => alpha-Ribazole + Phosphate  (cytosol)
   Genes: MBB6477196.1

32. S-Adenosyl-L-methionine:uroporphyrin-III C-methyltransferase (rxn02774_c0), EC 1.3.1.76
   NAD + Precorrin 2 => NADH + 2 H+ + Sirohydrochlorin  (cytosol)

33. sirohydrochlorin cobalt-lyase (rxn04045_c0), EC 4.99.1.3
   Co2+ + Sirohydrochlorin <=> Cobalt-precorrin 2 + 2 H+  (cytosol)
   Genes: MBB6477265.1

34. S-Adenosyl-L-methionine:uroporphyrin-III C-methyltransferase (rxn02056_c0), EC 4.99.1.4
   Sirohydrochlorin + Fe2+ => 2 H+ + Siroheme  (cytosol)

Genes: MBB6477273.1, MBB6477200.1, MBB6478133.1, MBB6478132.1, MBB6477840.1, MBB6477254.1, MBB6477204.1, MBB6477120.1, MBB6478131.1, MBB6477197.1, MBB6477202.1, MBB6478130.1, MBB6477201.1, MBB6477269.1, MBB6477272.1, MBB6477274.1, MBB6477275.1, MBB6477265.1, MBB6477870.1, MBB6477276.1, MBB6477196.1, MBB6477199.1, MBB6477255.1, MBB6477198.1, MBB6477694.1, MBB6477699.1, MBB6477700.1, MBB6477271.1, MBB6478134.1, MBB6477270.1, MBB6477256.1